# Microbial metabolism in diverse environments - Mycoplasmopsis pulmonis
KEGG pathway mpu01120
Organism: Mycoplasmopsis pulmonis (Prokaryotes > Bacteria > Mycoplasmatota > Mycoplasmopsis)
Genes are placed on KEGG's reference pathway by orthology. The organism may not use every step.
Class: Pathway map

## Phosphate acetyltransferase-acetate kinase pathway, acetyl-CoA => acetate (module M00579, complete in this genome)
Step 1: Acetyl-CoA <=> Acetyl phosphate. Acetyl-CoA + Orthophosphate <=> CoA + Acetyl phosphate (R00230, EC 2.3.1.8). Catalysed by phosphate acetyltransferase: MYPU_2370.
Step 2: Acetyl phosphate <=> Acetate. ATP + Acetate <=> ADP + Acetyl phosphate (R00315, EC 2.7.2.1). Catalysed by acetate kinase: MYPU_2380.

## Reductive pentose phosphate cycle (Calvin cycle) (module M00165, partly present)
Step 1: CO2 + D-Ribulose 1,5-bisphosphate <=> 3-Phospho-D-glycerate. Reaction R00024. No gene is listed for this step.
Step 2: 3-Phospho-D-glycerate <=> 3-Phospho-D-glyceroyl phosphate. ATP + 3-Phospho-D-glycerate <=> ADP + 3-Phospho-D-glyceroyl phosphate (R01512, EC 2.7.2.3). Catalysed by phosphoglycerate kinase: MYPU_2460.
Step 3: 3-Phospho-D-glyceroyl phosphate <=> D-Glyceraldehyde 3-phosphate. D-Glyceraldehyde 3-phosphate + Orthophosphate + NAD+ <=> 3-Phospho-D-glyceroyl phosphate + NADH + H+ (R01061, EC 1.2.1.12). Catalysed by glyceraldehyde 3-phosphate dehydrogenase (phosphorylating): MYPU_0460.
Step 4: D-Glyceraldehyde 3-phosphate <=> Glycerone phosphate (R01015, EC 5.3.1.1). Catalysed by triosephosphate isomerase (TIM): MYPU_4580.
Step 5: D-Glyceraldehyde 3-phosphate + Glycerone phosphate <=> D-Fructose 1,6-bisphosphate. D-Fructose 1,6-bisphosphate <=> Glycerone phosphate + D-Glyceraldehyde 3-phosphate (R01068, EC 4.1.2.13). Catalysed by fructose-bisphosphate aldolase, class II: MYPU_1100, MYPU_3600.
Step 6: D-Fructose 1,6-bisphosphate <=> D-Fructose 6-phosphate. Reaction R00762. No gene is listed for this step.
Step 7: D-Fructose 6-phosphate + D-Glyceraldehyde 3-phosphate <=> D-Erythrose 4-phosphate + D-Xylulose 5-phosphate (R01067, EC 2.2.1.1). Catalysed by transketolase: MYPU_5110.
Step 8: D-Erythrose 4-phosphate + Glycerone phosphate <=> Sedoheptulose 1,7-bisphosphate. Sedoheptulose 1,7-bisphosphate <=> Glycerone phosphate + D-Erythrose 4-phosphate (R01829, EC 4.1.2.13). Catalysed by fructose-bisphosphate aldolase, class II: MYPU_1100, MYPU_3600.
Step 9: From the product of step 7: D-Erythrose 4-phosphate + D-Fructose 6-phosphate <=> Sedoheptulose 7-phosphate + D-Glyceraldehyde 3-phosphate. Reaction R08575. No gene is listed for this step.
Step 10: From the product of step 8: Sedoheptulose 1,7-bisphosphate <=> Sedoheptulose 7-phosphate. Reaction R01845. No gene is listed for this step.
Step 11: Sedoheptulose 7-phosphate + D-Glyceraldehyde 3-phosphate <=> D-Ribose 5-phosphate + D-Xylulose 5-phosphate (R01641, EC 2.2.1.1). Catalysed by transketolase: MYPU_5110.
Step 12: D-Ribose 5-phosphate <=> D-Ribulose 5-phosphate (R01056, EC 5.3.1.6). Catalysed by ribose 5-phosphate isomerase B: MYPU_6120.
Step 13: From the product of step 11: D-Xylulose 5-phosphate <=> D-Ribulose 5-phosphate. D-Ribulose 5-phosphate <=> D-Xylulose 5-phosphate (R01529, EC 5.1.3.1). Catalysed by ribulose-phosphate 3-epimerase: MYPU_6830.
Step 14: D-Ribulose 5-phosphate <=> D-Ribulose 1,5-bisphosphate. Reaction R01523. No gene is listed for this step.

## Pentose phosphate pathway (Pentose phosphate cycle) (module M00004, partly present)
Step 1: beta-D-Glucose 6-phosphate <=> D-Glucono-1,5-lactone 6-phosphate. Reaction R02736 or R10907. No gene is listed for this step.
Step 2: D-Glucono-1,5-lactone 6-phosphate <=> 6-Phospho-D-gluconate. Reaction R02035. No gene is listed for this step.
Step 3: 6-Phospho-D-gluconate <=> D-Ribulose 5-phosphate. Reaction R01528 or R10221. No gene is listed for this step.
Step 4: D-Ribulose 5-phosphate <=> D-Xylulose 5-phosphate. Reaction R01529 (MYPU_6830), as in step 13 of module M00165.
Step 5: From the product of step 3: D-Ribulose 5-phosphate <=> D-Ribose 5-phosphate. Reaction R01056 (MYPU_6120), as in step 12 of module M00165.
Step 6: D-Ribose 5-phosphate + D-Xylulose 5-phosphate <=> Sedoheptulose 7-phosphate + D-Glyceraldehyde 3-phosphate. Reaction R01641 (MYPU_5110), as in step 11 of module M00165.
Step 7: Sedoheptulose 7-phosphate + D-Glyceraldehyde 3-phosphate <=> D-Erythrose 4-phosphate + D-Fructose 6-phosphate. Reaction R08575. No gene is listed for this step.
Step 8: D-Erythrose 4-phosphate + D-Xylulose 5-phosphate <=> D-Fructose 6-phosphate + D-Glyceraldehyde 3-phosphate. Reaction R01067 (MYPU_5110), as in step 7 of module M00165.
Step 9: D-Fructose 6-phosphate <=> alpha-D-Glucose 6-phosphate. alpha-D-Glucose 6-phosphate <=> D-Fructose 6-phosphate (R13199, EC 5.3.1.9). Catalysed by glucose-6-phosphate isomerase: MYPU_1310.
Step 10: alpha-D-Glucose 6-phosphate <=> beta-D-Glucose 6-phosphate (R02739, EC 5.3.1.9). Catalysed by glucose-6-phosphate isomerase: MYPU_1310.

## Ascorbate degradation, ascorbate => D-xylulose-5P (module M00550, partly present)
Step 1: Ascorbate <=> L-Ascorbate 6-phosphate. Protein N(pi)-phospho-L-histidine + Ascorbate <=> Protein histidine + L-Ascorbate 6-phosphate (R07671, EC 2.7.1.194). Catalysed by ascorbate PTS system EIIA or EIIAB component: MYPU_5960; ascorbate PTS system EIIB component: MYPU_1980, MYPU_5950; ascorbate PTS system EIIC component: MYPU_1980, MYPU_5940.
Step 2: L-Ascorbate 6-phosphate <=> 3-Dehydro-L-gulonate 6-phosphate. Reaction R07677. No gene is listed for this step.
Step 3: 3-Dehydro-L-gulonate 6-phosphate <=> L-Xylulose 5-phosphate. 3-Dehydro-L-gulonate 6-phosphate + H+ <=> L-Xylulose 5-phosphate + CO2 (R07125, EC 4.1.1.85). Catalysed by 3-dehydro-L-gulonate-6-phosphate decarboxylase: MYPU_5970.
Step 4: L-Xylulose 5-phosphate <=> L-Ribulose 5-phosphate. L-Ribulose 5-phosphate <=> L-Xylulose 5-phosphate (R03244, EC 5.1.3.22). Catalysed by L-ribulose-5-phosphate 3-epimerase: MYPU_5980.
Step 5: L-Ribulose 5-phosphate <=> D-Xylulose 5-phosphate (R05850, EC 5.1.3.4). Catalysed by L-ribulose-5-phosphate 4-epimerase: MYPU_5990.

## Further reactions
* Glycine <=> L-Serine. 5,10-Methylenetetrahydrofolate + Glycine + H2O <=> Tetrahydrofolate + L-Serine (R00945, EC 2.1.2.1). Catalysed by glycine hydroxymethyltransferase: MYPU_3390.
* 2-Phospho-D-glycerate <=> Phosphoenolpyruvate. 2-Phospho-D-glycerate <=> Phosphoenolpyruvate + H2O (R00658, EC 4.2.1.11). Catalysed by enolase 1/2/3: MYPU_5180.
* 10-Formyltetrahydrofolate <=> 5,10-Methenyltetrahydrofolate. 5,10-Methenyltetrahydrofolate + H2O <=> 10-Formyltetrahydrofolate + H+ (R01655, EC 3.5.4.9). Catalysed by methylenetetrahydrofolate dehydrogenase (NADP+) / methenyltetrahydrofolate cyclohydrolase: MYPU_2580.
* 5,10-Methenyltetrahydrofolate <=> 5,10-Methylenetetrahydrofolate. 5,10-Methylenetetrahydrofolate + NADP+ <=> 5,10-Methenyltetrahydrofolate + NADPH (R01220, EC 1.5.1.5). Catalysed by methylenetetrahydrofolate dehydrogenase (NADP+) / methenyltetrahydrofolate cyclohydrolase: MYPU_2580.
* D-Fructose 6-phosphate <=> D-Fructose 1,6-bisphosphate. ATP + D-Fructose 6-phosphate <=> ADP + D-Fructose 1,6-bisphosphate (R00756, EC 2.7.1.11). Catalysed by 6-phosphofructokinase 1: MYPU_6010.
* Pyruvate <=> Phosphoenolpyruvate. ATP + Pyruvate <=> ADP + Phosphoenolpyruvate (R00200, EC 2.7.1.40). Catalysed by pyruvate kinase: MYPU_2400.
* Pyruvate <=> Acetyl-CoA. Pyruvate + CoA + NAD+ <=> Acetyl-CoA + CO2 + NADH + H+ (R00209, EC 1.2.1.104). Catalysed by pyruvate dehydrogenase E1 component subunit alpha: MYPU_7640; pyruvate dehydrogenase E1 component subunit beta: MYPU_7630; dihydrolipoyl dehydrogenase: MYPU_0210, MYPU_7610; pyruvate dehydrogenase E2 component (dihydrolipoyllysine-residue acetyltransferase): MYPU_7620.
* 2-Oxoglutarate <=> Succinyl-CoA. 2-Oxoglutarate + CoA + NAD+ <=> Succinyl-CoA + CO2 + NADH + H+ (R08549, EC 1.2.1.105). Catalysed by dihydrolipoyl dehydrogenase: MYPU_0210, MYPU_7610.
* L-Glutamate <=> L-Glutamyl-tRNA(Glu). tRNA(Glu) + L-Glutamate + ATP <=> L-Glutamyl-tRNA(Glu) + Diphosphate + AMP (R05578, EC 6.1.1.17). Catalysed by glutamyl-tRNA synthetase: MYPU_6810, MYPU_6820.
* D-Ribose 5-phosphate <=> 5-Phospho-alpha-D-ribose 1-diphosphate. ATP + D-Ribose 5-phosphate <=> AMP + 5-Phospho-alpha-D-ribose 1-diphosphate (R01049, EC 2.7.6.1). Catalysed by ribose-phosphate pyrophosphokinase: MYPU_1270.
* L-Serine <=> 5,10-Methylenetetrahydromethanopterin. L-Serine + 5,6,7,8-Tetrahydromethanopterin <=> 5,10-Methylenetetrahydromethanopterin + Glycine + H2O (R09099, EC 2.1.2.1). Catalysed by glycine hydroxymethyltransferase: MYPU_3390.
* 2-Phospho-D-glycerate <=> 3-Phospho-D-glycerate (R01518, EC 5.4.2.12). Catalysed by 2,3-bisphosphoglycerate-independent phosphoglycerate mutase: MYPU_4590.
* alpha-D-Glucose 6-phosphate <=> beta-D-Fructose 6-phosphate (R02740, EC 5.3.1.9). Catalysed by glucose-6-phosphate isomerase: MYPU_1310.
* 3'-Phosphoadenylyl sulfate <=> Adenylyl sulfate. 3'-Phosphoadenylyl sulfate + H2O <=> Adenylyl sulfate + Orthophosphate (R00508, EC 3.1.3.7). Catalysed by bifunctional oligoribonuclease and PAP phosphatase NrnA: MYPU_0220, MYPU_6920.
* D-Fructose 1-phosphate <=> Glycerone phosphate. D-Fructose 1-phosphate <=> Glycerone phosphate + D-Glyceraldehyde (R02568, EC 4.1.2.13). Catalysed by fructose-bisphosphate aldolase, class II: MYPU_1100, MYPU_3600.
* beta-D-Glucose <=> beta-D-Glucose 6-phosphate. ATP + beta-D-Glucose <=> ADP + beta-D-Glucose 6-phosphate (R01600, EC 2.7.1.2). Catalysed by glucokinase: MYPU_2280.
* alpha-D-Glucose <=> alpha-D-Glucose 6-phosphate. ATP + alpha-D-Glucose <=> ADP + alpha-D-Glucose 6-phosphate (R01786, EC 2.7.1.2). Catalysed by glucokinase: MYPU_2280.
* (S)-Lactate <=> Pyruvate. (S)-Lactate + NAD+ <=> Pyruvate + NADH + H+ (R00703, EC 1.1.1.27). Catalysed by L-lactate dehydrogenase: MYPU_7590.
* D-Fructose <=> D-Fructose 1-phosphate. Protein N(pi)-phospho-L-histidine + D-Fructose <=> Protein histidine + D-Fructose 1-phosphate (R03232, EC 2.7.1.202). Catalysed by fructose PTS system EIIBC or EIIC component: MYPU_1290.
* D-Allose 6-phosphate <=> D-Allulose 6-phosphate (R09030, EC 5.3.1.6). Catalysed by ribose 5-phosphate isomerase B: MYPU_6120.

## Modules complete in this genome
* Phosphate acetyltransferase-acetate kinase pathway, acetyl-CoA => acetate (M00579)
